Pathway: Pyrimidine metabolism - Klebsiella pneumoniae 32192
KEGG pathway kpne00240
Organism: Klebsiella pneumoniae 32192 (Prokaryotes > Bacteria > Enterobacteria > Klebsiella)
Projected from a reference pathway through KEGG orthologs, so not all of it need apply to this organism.
Class: Metabolism > Nucleotide metabolism

De novo pyrimidine biosynthesis, glutamine (+ PRPP) => UMP (module M00051, complete in this genome):
1) L-Glutamine => Carbamoyl phosphate. 2 ATP + L-Glutamine + HCO3- + H2O <=> 2 ADP + Orthophosphate + L-Glutamate + Carbamoyl phosphate (R00575, EC 6.3.5.5). Catalysed by carbamoyl-phosphate synthase large subunit: carB (KU54_022715); carbamoyl-phosphate synthase small subunit: KU54_022720.
2) Carbamoyl phosphate => N-Carbamoyl-L-aspartate. Carbamoyl phosphate + L-Aspartate <=> Orthophosphate + N-Carbamoyl-L-aspartate (R01397, EC 2.1.3.2). Catalysed by aspartate carbamoyltransferase catalytic subunit: KU54_024010; aspartate carbamoyltransferase regulatory subunit: KU54_024015.
3) N-Carbamoyl-L-aspartate <=> (S)-Dihydroorotate. (S)-Dihydroorotate + H2O <=> N-Carbamoyl-L-aspartate (R01993, EC 3.5.2.3). Catalysed by dihydroorotase: KU54_024115, KU54_016390.
4) (S)-Dihydroorotate <=> Orotate. (S)-Dihydroorotate + Quinone <=> Orotate + Hydroquinone (R01868, EC 1.3.5.2). Catalysed by dihydroorotate dehydrogenase: KU54_017130.
5) Orotate + 5-Phospho-alpha-D-ribose 1-diphosphate <=> Orotidine 5'-phosphate. Orotidine 5'-phosphate + Diphosphate <=> Orotate + 5-Phospho-alpha-D-ribose 1-diphosphate (R01870, EC 2.4.2.10). Catalysed by orotate phosphoribosyltransferase: pyrE (KU54_000655).
6) Orotidine 5'-phosphate => UMP. Orotidine 5'-phosphate <=> UMP + CO2 (R00965, EC 4.1.1.23). Catalysed by orotidine-5'-phosphate decarboxylase: KU54_015275.

Pyrimidine deoxyribonucleotide biosynthesis, UDP => dTTP (module M00938, complete in this genome):
1) UDP => dUDP. dUDP + Thioredoxin disulfide + H2O <=> Thioredoxin + UDP (R02018, EC 1.17.4.1). Catalysed by ribonucleoside-diphosphate reductase alpha chain: KU54_007865, KU54_006080; ribonucleoside-diphosphate reductase beta chain: KU54_007860, KU54_006075.
2) dUDP <=> dUTP. ATP + dUDP <=> ADP + dUTP (R02331, EC 2.7.4.6). Catalysed by nucleoside-diphosphate kinase: KU54_006795.
3) dUTP => dUMP. dUTP + H2O <=> dUMP + Diphosphate (R02100, EC 3.6.1.23). Catalysed by dUTP diphosphatase: KU54_000665.
4) dUMP => dTMP. dUMP + 5,10-Methylenetetrahydrofolate <=> Dihydrofolate + dTMP (R02101, EC 2.1.1.45). Catalysed by thymidylate synthase: KU54_004945.
5) dTMP => dTDP. ATP + dTMP <=> ADP + dTDP (R02094, EC 2.7.4.9). Catalysed by dTMP kinase: KU54_016280.
6) dTDP <=> dTTP. ATP + dTDP <=> ADP + dTTP (R02093, EC 2.7.4.6). Catalysed by nucleoside-diphosphate kinase: KU54_006795.

Pyrimidine ribonucleotide biosynthesis, UMP => UDP/UTP,CDP/CTP (module M00052, complete in this genome):
1) UMP <=> UDP. ATP + UMP <=> ADP + UDP (R00158, EC 2.7.4.22). Catalysed by uridylate kinase: KU54_021925.
2) UDP <=> UTP. ATP + UDP <=> ADP + UTP (R00156, EC 2.7.4.6). Catalysed by nucleoside-diphosphate kinase: KU54_006795.
3) UTP => CTP. ATP + UTP + Ammonia <=> ADP + Orthophosphate + CTP (R00571, EC 6.3.4.2). Catalysed by CTP synthase: pyrG (KU54_005455). Alternatively: ATP + UTP + L-Glutamine + H2O <=> ADP + Orthophosphate + CTP + L-Glutamate (R00573, EC 6.3.4.2). Catalysed by CTP synthase: pyrG.
4) CTP <=> CDP. ATP + CDP <=> ADP + CTP (R00570, EC 2.7.4.6). Catalysed by nucleoside-diphosphate kinase: KU54_006795.

Pyrimidine degradation, uracil => 3-hydroxypropanoate (module M00939, complete in this genome):
1) Uracil => (Z)-3-Ureidoacrylate peracid. Uracil + Reduced FMN + Oxygen <=> (Z)-3-Ureidoacrylate peracid + FMN (R09936, EC 1.14.99.46). Catalysed by pyrimidine oxygenase: KU54_016570; flavin reductase: KU54_016595.
2) (Z)-3-Ureidoacrylate peracid => (Z)-3-Peroxyaminoacrylate. (Z)-3-Ureidoacrylate peracid + H2O <=> (Z)-3-Peroxyaminoacrylate + Carbamate (R09947, EC 3.5.1.110). Catalysed by ureidoacrylate peracid hydrolase: KU54_016575.
3) (Z)-3-Peroxyaminoacrylate <=> Aminoacrylate (R09982). Catalysed by aminoacrylate peracid reductase: KU54_016580.
4) Aminoacrylate => 3-Oxopropanoate. Aminoacrylate + H2O <=> 3-Oxopropanoate + Ammonia (R09983, EC 3.5.1.-). Catalysed by aminoacrylate hydrolase: KU54_016585.
5) 3-Oxopropanoate => 3-Hydroxypropanoate. 3-Hydroxypropanoate + NADP+ <=> 3-Oxopropanoate + NADPH + H+ (R09289, EC 1.1.1.-). Catalysed by 3-hydroxypropanoate dehydrogenase: KU54_016590; 3-hydroxy acid dehydrogenase / malonic semialdehyde reductase: KU54_013705.

Deoxyribonucleotide biosynthesis, ADP/GDP/CDP/UDP => dATP/dGTP/dCTP/dUTP (module M00053, complete in this genome):
1) ADP => dADP. dADP + Thioredoxin disulfide + H2O <=> Thioredoxin + ADP (R02017, EC 1.17.4.1). Catalysed by ribonucleoside-diphosphate reductase alpha chain: KU54_007865, KU54_006080; ribonucleoside-diphosphate reductase beta chain: KU54_007860, KU54_006075.
2) dADP => dATP. ATP + dADP <=> ADP + dATP (R01137, EC 2.7.4.6). Catalysed by nucleoside-diphosphate kinase: KU54_006795.
3) New starting compound: GDP => dGDP. dGDP + Thioredoxin disulfide + H2O <=> GDP + Thioredoxin (R02019, EC 1.17.4.1). Catalysed by ribonucleoside-diphosphate reductase alpha chain: KU54_007865, KU54_006080; ribonucleoside-diphosphate reductase beta chain: KU54_007860, KU54_006075.
4) dGDP => dGTP. ATP + dGDP <=> ADP + dGTP (R01857, EC 2.7.4.6). Catalysed by nucleoside-diphosphate kinase: KU54_006795.
5) New starting compound: CDP => dCDP. dCDP + Thioredoxin disulfide + H2O <=> Thioredoxin + CDP (R02024, EC 1.17.4.1). Catalysed by ribonucleoside-diphosphate reductase alpha chain: KU54_007865, KU54_006080; ribonucleoside-diphosphate reductase beta chain: KU54_007860, KU54_006075.
6) dCDP <=> dCTP. ATP + dCDP <=> ADP + dCTP (R02326, EC 2.7.4.6). Catalysed by nucleoside-diphosphate kinase: KU54_006795.
7) New starting compound: UDP => dUDP. Reaction R02018 (KU54_007865, KU54_006080, KU54_007860, KU54_006075), as in step 1 of module M00938.
8) dUDP <=> dUTP. Reaction R02331 (KU54_006795), as in step 2 of module M00938.

Further reactions:
  3-Ureidopropionate => beta-Alanine. 3-Ureidopropionate + H2O <=> beta-Alanine + CO2 + Ammonia (R00905, EC 3.5.1.6). Catalysed by beta-ureidopropionase / N-carbamoyl-L-amino-acid hydrolase: KU54_017180.
  (R)-3-Ureidoisobutyrate => (R)-3-Amino-2-methylpropanoate. (R)-3-Ureidoisobutyrate + H2O <=> (R)-3-Amino-2-methylpropanoate + CO2 + Ammonia (R04666, EC 3.5.1.6). Catalysed by beta-ureidopropionase / N-carbamoyl-L-amino-acid hydrolase: KU54_017180.
  Uracil => UMP. UMP + Diphosphate <=> Uracil + 5-Phospho-alpha-D-ribose 1-diphosphate (R00966, EC 2.4.2.9). Catalysed by uracil phosphoribosyltransferase: upp (KU54_006920).
  UMP => Uridine. UMP + H2O <=> Uridine + Orthophosphate (R00963, EC 3.1.3.5, 3.1.3.-). Catalysed by 5'-nucleotidase: KU54_018785; 5'/3'-nucleotidase: surE (KU54_005555); pyrimidine 5'-nucleotidase: KU54_023070; 5'-nucleotidase / UDP-sugar diphosphatase: ushA (KU54_020440).
  Uridine => UMP. ATP + Uridine <=> ADP + UMP (R00964, EC 2.7.1.48). Catalysed by uridine kinase: KU54_008505.
  UMP => Uracil. UMP + H2O <=> Uracil + D-Ribose 5-phosphate (R12955, EC 3.2.2.10). Catalysed by pyrimidine/purine-5'-nucleotide nucleosidase: KU54_005385.
  Uridine => UMP. UTP + Uridine <=> UDP + UMP (R00967). Catalysed by uridine kinase: KU54_008505.
  Uridine => UMP. GTP + Uridine <=> GDP + UMP (R00968, EC 2.7.1.48). Catalysed by uridine kinase: KU54_008505.
  Uridine => UMP. ITP + Uridine <=> IDP + UMP (R00970). Catalysed by uridine kinase: KU54_008505.
  Uridine => Uracil. Uridine + H2O <=> Uracil + D-Ribose (R01080, EC 3.2.2.3, 3.2.2.8). Catalysed by pyrimidine-specific ribonucleoside hydrolase: rihA (KU54_011900); non-specific riboncleoside hydrolase: KU54_022810.
  Uridine <=> Uracil. Uridine + Orthophosphate <=> Uracil + alpha-D-Ribose 1-phosphate (R01876, EC 2.4.2.2, 2.4.2.3). Catalysed by uridine phosphorylase: KU54_026100; purine/pyrimidine-nucleoside phosphorylase: KU54_021100.
  Uridine => UMP. dGTP + Uridine <=> dGDP + UMP (R01880). Catalysed by uridine kinase: KU54_008505.
  Uridine => UMP. dTTP + Uridine <=> dTDP + UMP (R02097). Catalysed by uridine kinase: KU54_008505.
  Uridine => UMP. dCTP + Uridine <=> dCDP + UMP (R02327). Catalysed by uridine kinase: KU54_008505.
  Uridine => UMP. dUTP + Uridine <=> dUDP + UMP (R02332). Catalysed by uridine kinase: KU54_008505.
  dUMP => dUDP. ATP + dUMP <=> ADP + dUDP (R02098, EC 2.7.4.9). Catalysed by dTMP kinase: KU54_016280.
  dUMP => Deoxyuridine. dUMP + H2O <=> Deoxyuridine + Orthophosphate (R02102, EC 3.1.3.5, 3.1.3.89, 3.1.3.-). Catalysed by 5'-nucleotidase: KU54_018785; 5'/3'-nucleotidase: surE; 5'-deoxynucleotidase: KU54_007660; pyrimidine 5'-nucleotidase: KU54_023070; 5'-nucleotidase / UDP-sugar diphosphatase: ushA.
  Deoxyuridine => dUMP. ATP + Deoxyuridine <=> ADP + dUMP (R02099, EC 2.7.1.21). Catalysed by thymidine kinase: KU54_010375.
  Deoxyuridine <=> Uracil. Deoxyuridine + Orthophosphate <=> Uracil + 2-Deoxy-D-ribose 1-phosphate (R02484, EC 2.4.2.3, 2.4.2.4). Catalysed by uridine phosphorylase: KU54_026100; thymidine phosphorylase: KU54_023030.
  dTMP => Thymidine. dTMP + H2O <=> Thymidine + Orthophosphate (R01569, EC 3.1.3.5, 3.1.3.89, 3.1.3.-). Catalysed by 5'-nucleotidase: KU54_018785; 5'/3'-nucleotidase: surE; 5'-deoxynucleotidase: KU54_007660; pyrimidine 5'-nucleotidase: KU54_023070; 5'-nucleotidase / UDP-sugar diphosphatase: ushA.
  Thymidine => dTMP. ATP + Thymidine <=> ADP + dTMP (R01567, EC 2.7.1.21). Catalysed by thymidine kinase: KU54_010375.
  dTMP => Thymine. dTMP + H2O <=> Thymine + 2-Deoxy-D-ribose 1-phosphate (R12956, EC 3.2.2.10). Catalysed by pyrimidine/purine-5'-nucleotide nucleosidase: KU54_005385.
  Thymidine <=> Thymine + 2-Deoxy-D-ribose 1-phosphate. Thymidine + Orthophosphate <=> Thymine + 2-Deoxy-D-ribose 1-phosphate (R01570, EC 2.4.2.2, 2.4.2.4). Catalysed by thymidine phosphorylase: KU54_023030; purine/pyrimidine-nucleoside phosphorylase: KU54_021100.
  dTTP => dTMP. dTTP + H2O <=> dTMP + Diphosphate (R11323, EC 3.6.1.9, 3.6.1.-). Catalysed by nucleoside triphosphate diphosphatase: mazG (KU54_005450); nucleoside triphosphate pyrophosphatase: KU54_002475.
  Ureidoacrylate => Aminoacrylate + Carbamate. Ureidoacrylate + H2O <=> Aminoacrylate + Carbamate (R09980, EC 3.5.1.110). Catalysed by ureidoacrylate peracid hydrolase: KU54_016575.
  UTP => UMP. UTP + H2O <=> UMP + Diphosphate (R00662, EC 3.6.1.9, 3.6.1.-). Catalysed by nucleoside triphosphate diphosphatase: mazG; nucleoside triphosphate pyrophosphatase: KU54_002475; UTP pyrophosphatase: KU54_003175.
  UTP => dUTP. UTP + Formate <=> dUTP + CO2 + H2O (R11635, EC 1.1.98.6). Catalysed by ribonucleoside-triphosphate reductase (formate): KU54_024075.
  CTP => CMP. CTP + H2O <=> CMP + Diphosphate (R00515, EC 3.6.1.65, 3.6.1.9, 3.6.1.-). Catalysed by nucleoside triphosphate diphosphatase: mazG; nucleoside triphosphate pyrophosphatase: KU54_002475; (d)CTP diphosphatase: KU54_015650.
  CMP => Cytosine. CMP + H2O <=> Cytosine + D-Ribose 5-phosphate (R00510, EC 3.2.2.10). Catalysed by pyrimidine/purine-5'-nucleotide nucleosidase: KU54_005385.
  Cytosine => Uracil. Cytosine + H2O <=> Uracil + Ammonia (R00974, EC 3.5.4.1). Catalysed by cytosine/creatinine deaminase: KU54_011240, KU54_019120, KU54_001880.
  Cytosine <=> Cytidine. Cytidine + Orthophosphate <=> Cytosine + alpha-D-Ribose 1-phosphate (R02296, EC 2.4.2.2). Catalysed by purine/pyrimidine-nucleoside phosphorylase: KU54_021100.
  Cytidine => CMP. ATP + Cytidine <=> ADP + CMP (R00513, EC 2.7.1.48). Catalysed by uridine kinase: KU54_008505.
  CMP => Cytidine. CMP + H2O <=> Cytidine + Orthophosphate (R00511, EC 3.1.3.5, 3.1.3.-). Catalysed by 5'-nucleotidase: KU54_018785; 5'/3'-nucleotidase: surE; pyrimidine 5'-nucleotidase: KU54_023070; 5'-nucleotidase / UDP-sugar diphosphatase: ushA.
  Cytidine => CMP. UTP + Cytidine <=> UDP + CMP (R00516). Catalysed by uridine kinase: KU54_008505.
  CMP <=> CDP. ATP + CMP <=> ADP + CDP (R00512, EC 2.7.4.25). Catalysed by CMP/dCMP kinase: cmk (KU54_017300).
  dCTP => dCMP. dCTP + H2O <=> dCMP + Diphosphate (R01668, EC 3.6.1.65). Catalysed by (d)CTP diphosphatase: KU54_015650.
  dCMP => Deoxycytidine. dCMP + H2O <=> Deoxycytidine + Orthophosphate (R01664, EC 3.1.3.5, 3.1.3.89, 3.1.3.-). Catalysed by 5'-nucleotidase: KU54_018785; 5'/3'-nucleotidase: surE; 5'-deoxynucleotidase: KU54_007660; pyrimidine 5'-nucleotidase: KU54_023070; 5'-nucleotidase / UDP-sugar diphosphatase: ushA.
  dCMP <=> dCDP. ATP + dCMP <=> ADP + dCDP (R01665, EC 2.7.4.25). Catalysed by CMP/dCMP kinase: cmk.
  2'-Deoxy-5-hydroxymethylcytidine-5'-diphosphate => 2'-Deoxy-5-hydroxymethylcytidine-5'-triphosphate. 2'-Deoxy-5-hydroxymethylcytidine-5'-diphosphate + ATP <=> 2'-Deoxy-5-hydroxymethylcytidine-5'-triphosphate + ADP (R00139, EC 2.7.4.6). Catalysed by nucleoside-diphosphate kinase: KU54_006795.
  Deoxycytidine => Deoxyuridine. Deoxycytidine + H2O <=> Deoxyuridine + Ammonia (R02485, EC 3.5.4.5). Catalysed by cytidine deaminase: KU54_008170.
  dCTP => dUTP. dCTP + H2O <=> dUTP + Ammonia (R02325, EC 3.5.4.13). Catalysed by dCTP deaminase: KU54_008510.
  Cytidine => CMP. GTP + Cytidine <=> GDP + CMP (R00517, EC 2.7.1.48). Catalysed by uridine kinase: KU54_008505.
  Cytidine => CMP. dATP + Cytidine <=> dADP + CMP (R01548). Catalysed by uridine kinase: KU54_008505.
  Cytidine => Uridine. Cytidine + H2O <=> Uridine + Ammonia (R01878, EC 3.5.4.5). Catalysed by cytidine deaminase: KU54_008170.
  Cytidine => CMP. dGTP + Cytidine <=> dGDP + CMP (R02091). Catalysed by uridine kinase: KU54_008505.
  Cytidine => Cytosine. Cytidine + H2O <=> Cytosine + D-Ribose (R02137, EC 3.2.2.8). Catalysed by pyrimidine-specific ribonucleoside hydrolase: rihA; non-specific riboncleoside hydrolase: KU54_022810.
  Cytidine => CMP. dCTP + Cytidine <=> dCDP + CMP (R02371). Catalysed by uridine kinase: KU54_008505.
  Cytidine => CMP. dUTP + Cytidine <=> dUDP + CMP (R02372). Catalysed by uridine kinase: KU54_008505.
  CTP => dCTP. CTP + Formate <=> dCTP + CO2 + H2O (R11636, EC 1.1.98.6). Catalysed by ribonucleoside-triphosphate reductase (formate): KU54_024075.
  5-Methylcytosine => Thymine. 5-Methylcytosine + H2O <=> Thymine + Ammonia (R01411, EC 3.5.4.1). Catalysed by cytosine/creatinine deaminase: KU54_011240, KU54_019120, KU54_001880.
  2',3'-Cyclic UMP => 3'-UMP. 2',3'-Cyclic UMP + H2O <=> 3'-UMP (R03538, EC 3.1.4.16). Catalysed by 2',3'-cyclic-nucleotide 2'-phosphodiesterase / 3'-nucleotidase: cpdB (KU54_024270).
  3'-UMP => Uridine. 3'-UMP + H2O <=> Uridine + Orthophosphate (R01877, EC 3.1.3.6). Catalysed by 2',3'-cyclic-nucleotide 2'-phosphodiesterase / 3'-nucleotidase: cpdB; 5'/3'-nucleotidase: surE.
  2',3'-Cyclic CMP => 3'-CMP. 2',3'-Cyclic CMP + H2O <=> 3'-CMP (R03929, EC 3.1.4.16). Catalysed by 2',3'-cyclic-nucleotide 2'-phosphodiesterase / 3'-nucleotidase: cpdB.
  3'-CMP => Cytidine. 3'-CMP + H2O <=> Cytidine + Orthophosphate (R02370, EC 3.1.3.6). Catalysed by 2',3'-cyclic-nucleotide 2'-phosphodiesterase / 3'-nucleotidase: cpdB; 5'/3'-nucleotidase: surE.

Modules complete in this genome:
  De novo pyrimidine biosynthesis, glutamine (+ PRPP) => UMP (M00051)
  Pyrimidine ribonucleotide biosynthesis, UMP => UDP/UTP,CDP/CTP (M00052)
  Deoxyribonucleotide biosynthesis, ADP/GDP/CDP/UDP => dATP/dGTP/dCTP/dUTP (M00053)
  Pyrimidine deoxyribonucleotide biosynthesis, UDP => dTTP (M00938)
  Pyrimidine degradation, uracil => 3-hydroxypropanoate (M00939)
